One subsystem of Enterobacter-Hormaechei (paromita98/RECONSTRUCTION-OF-GENOME-SCALE-METABOLIC-MODEL), a genome-scale metabolic model of Enterobacter hormaechei: 4 reactions and 3 genes.

- 2 H2O2 => 2 H2O + O2 in the cytosol. hydrogen-peroxide:hydrogen-peroxide oxidoreductase (EC 1.11.1.6, 1.11.1.21), encoded by NZ_CP035385_1_1932781_1930724.
- H2O2 + Methanol => 2 H2O + Formaldehyde in the cytosol. methanol:hydrogen-peroxide oxidoreductase (EC 1.11.1.6, 1.11.1.21), encoded by NZ_CP035385_1_1932781_1930724.
- 4 O2 + 2 3-Hydroxyanthranilate => 2 H+ + 2 H2O2 + 2 O2- + Cinnavalininate in the cytosol. Hydorogen-peroxide:hydrogen-peroxide oxidoreductase (EC 1.11.1.6, 1.11.1.21), encoded by NZ_CP035385_1_1932781_1930724.
- 2 H+ + 2 O2- => H2O2 + O2 in the cytosol. Superoxide:superoxide oxidoreductase (EC 1.15.1.1), encoded by NZ_CP035385_1_2020459_2019881 or NZ_CP035385_1_4737217_4736600.

Genes: NZ_CP035385_1_1932781_1930724, NZ_CP035385_1_2020459_2019881, NZ_CP035385_1_4737217_4736600

Subsystem: superoxide radicals degradation